702439.159 (emmamglass/Bacterial_Pathogens_GENRE_Database): Drug metabolism - other enzymes
Organism: Prevotella nigrescens F0103
9 reactions and 9 genes.
The model file names no subsystems; reactions are grouped by the subsystem or pathway that their identifiers have in BiGG, VMH, KEGG or MetaCyc, so a group may be only a fragment of its pathway.
Identifiers like dau:Daud_2046 are KEGG genes, often of other species, which seem to stand in for this genome's matching genes.

1. 5'-deoxy-5-fluorocytidine aminohydrolase, EC 3.5.4.5
   5'-Deoxy-5-fluorocytidine + H2O + H+ ⇌ Doxifluridine + NH3  (cytosol)
   Genes: dau:Daud_2046 or pit:PIN17_A0347

2. 6-Methylthiopurine 5'-Monophosphate Ribonucleotide:Diphosphate Phospho-D-Ribosyltransferase, EC 2.4.2.8
   6-Methylmercaptopurine + PRPP ⇌ 6-Methylthioinosine-5'-monophosphate + PPi + H+  (cytosol)
   Genes: pfus:ADJ77_04500

3. 6-Thioinosine 5'-Monophosphate:Diphosphate Phospho-D-Ribosyltransferase, EC 2.4.2.8
   Mercaptopurine + PRPP ⇌ 6-Thioinosine 5'-monophosphate + PPi + H+  (cytosol)
   Genes: pfus:ADJ77_04500

4. 6-thioinosine 5'-monophosphate:NAD+ oxidoreductase, EC 1.1.1.205
   H2O + NAD + 6-Thioinosine 5'-monophosphate ⇌ 6-Thioxanthine 5'-monophosphate + NADH + H+  (cytosol)
   Genes: pit:PIN17_A0095

5. 6-Thioxanthine 5'-Monophosphate:L-Glutamine Amido-Ligase (Amp-Forming), EC 6.3.5.2
   H2O + ATP + L-Glutamine + 6-Thioxanthine 5'-monophosphate ⇌ 6-Thioguanosine monophosphate + PPi + AMP + L-Glutamate + 3 H+  (cytosol)
   Genes: pit:PIN17_A1297

6. 6-Thioguanosine Monophosphate:Diphosphate Phospho-D-Ribosyltransferase, EC 2.4.2.8
   Thioguanine + PRPP ⇌ 6-Thioguanosine monophosphate + PPi + H+  (cytosol)
   Genes: pfus:ADJ77_04500

7. 5-fluorouridine:phosphate alpha-D-ribosyltransferase, EC 2.4.2.3
   5-FU + Ribose 1-phosphate → 5-Fluorouridine + Phosphate  (cytosol)
   Genes: pit:PIN17_A1470

8. ATP:5-fluorouridine 5'-phosphotransferase, EC 2.7.1.48
   ATP + 5-Fluorouridine ⇌ 5-Fluorouridine monophosphate + ADP + H+  (cytosol)
   Genes: pit:PIN17_A1417 or pit:PIN17_A0639

9. ATP:5-fluorodeoxyuridine 5'-phosphotransferase, EC 2.7.1.21
   Floxuridine + ATP ⇌ 5-Fluorodeoxyuridine monophosphate + ADP + H+  (cytosol)
   Genes: pit:PIN17_A1240

Genes: dau:Daud_2046, pit:PIN17_A0347, pfus:ADJ77_04500, pit:PIN17_A0095, pit:PIN17_A1470, pit:PIN17_A1240, pit:PIN17_A1417, pit:PIN17_A0639, pit:PIN17_A1297